A KEGG organism pathway
Organism: Streptomyces sp. ICC4 (Prokaryotes > Bacteria > Actinomycetota > Streptomyces)
Projected from a reference pathway through KEGG orthologs, so not all of it need apply to this organism.
Only part of this genome's gene assignments is listed here.

[Reactions]
* Daidzin => Daidzein. Daidzin + H2O <=> Daidzein + beta-D-Glucose (R13051, EC 3.2.1.21). Catalysed by beta-glucosidase: DRB89_00460, DRB89_40775, DRB89_41345, DRB89_41845; beta-glucosidase: DRB89_00640, DRB89_18975, DRB89_34275, DRB89_35895, DRB89_36475.
* Genistin => Genistein. Genistin + H2O <=> Genistein + beta-D-Glucose (R13052, EC 3.2.1.21). Catalysed by beta-glucosidase: DRB89_00460, DRB89_40775, DRB89_41345, DRB89_41845; beta-glucosidase: DRB89_00640, DRB89_18975, DRB89_34275, DRB89_35895, DRB89_36475.
* Isoquercitrin => Quercetin. Isoquercitrin + H2O <=> Quercetin + beta-D-Glucose (R13065, EC 3.2.1.21). Catalysed by beta-glucosidase: DRB89_00460, DRB89_40775, DRB89_41345, DRB89_41845; beta-glucosidase: DRB89_00640, DRB89_18975, DRB89_34275, DRB89_35895, DRB89_36475.
* Naringenin 7-O-beta-D-glucoside => Naringenin. Naringenin 7-O-beta-D-glucoside + H2O <=> Naringenin + beta-D-Glucose (R13081, EC 3.2.1.21). Catalysed by beta-glucosidase: DRB89_00460, DRB89_40775, DRB89_41345, DRB89_41845; beta-glucosidase: DRB89_00640, DRB89_18975, DRB89_34275, DRB89_35895, DRB89_36475.

This pathway is Degradation of flavonoids - Streptomyces sp. ICC4.
KEGG pathway stic00946
Class: Metabolism > Biosynthesis of other secondary metabolites
